Path2Models BMID000000142042: Glycerophospholipid metabolism
Organism: Streptococcus gallolyticus (strain UCN34)
13 reactions and 9 genes.
The model assigns no subsystems; reactions are grouped by the KEGG pathway of their KEGG reaction, so a group may be only a fragment of its pathway. Arrows are two-way because the pipeline did not curate directions.

reaction | equation | compartment | EC | gene rule | PMID
MNXR2803_i: sn-Glycero-3-phosphoethanolamine glycerophosphohydrolase | H2O + sn-glycero-3-phosphoethanolamine zwitterion <-> H(+) + ethanolamine + sn-glycerol 3-phosphate(2-) | intracellular | 3.1.4.2, 3.1.4.46 | GALLO_1878 | -
MNXR6027_i: acyl-CoA:sn-glycerol-3-phosphate 1-O-acyltransferase | CoA + 1-acyl-sn-glycerol 3-phosphate <-> acyl-CoA + sn-glycerol 3-phosphate(2-) | intracellular | 2.3.1.15 | GALLO_0023 or GALLO_0975 | -
MNXR7806_i: acyl-CoA:1-acyl-sn-glycerol-3-phosphate 2-O-acyltransferase | a 1,2-diacylglycerol-3-phosphate + CoA <-> 1-acyl-sn-glycerol 3-phosphate + acyl-CoA | intracellular | 2.3.1.51 | GALLO_0658 | -
MNXR2438_i: sn-Glycerol-3-phosphate:NAD+ 2-oxidoreductase | H(+) + NADH(2-) + glycerone phosphate <-> sn-glycerol 3-phosphate(2-) + NAD(+) | intracellular | 1.1.1.261, 1.1.1.8, 1.1.1.94 | GALLO_2092 | -
MNXR2439_i: sn-Glycerol-3-phosphate:NADP+ 2-oxidoreductase | H(+) + NADPH + glycerone phosphate <-> NADP(+) + sn-glycerol 3-phosphate(2-) | intracellular | 1.1.1.261, 1.1.1.94 | GALLO_2092 | -
MNXR2802_i: sn-Glycero-3-phosphocholine glycerophosphohydrolase | H2O + L-alpha-glycerophosphocholine <-> H(+) + sn-glycerol 3-phosphate(2-) + choline | intracellular | 3.1.4.2, 3.1.4.46 | GALLO_1878 | -
MNXR1099_i: CDP-diacylglycerol:sn-glycerol-3-phosphate 3-phosphatidyltransferase | H(+) + CMP + 3-(3-sn-phosphatidyl)-sn-glycerol 1-phosphate <-> a CDP-diacylglycerol + sn-glycerol 3-phosphate(2-) | intracellular | 2.7.8.5 | GALLO_2248 | -
MNXR5890_i: CTP:phosphatidate cytidyltransferase | H(+) + diphosphate(3-) + a CDP-diacylglycerol <-> H(+) + a 1,2-diacylglycerol-3-phosphate + CTP(3-) | intracellular | 2.7.7.41 | GALLO_0206 | -
MNXR1417_i: ATP:1,2-diacylglycerol 3-phosphotransferase | H(+) + a 1,2-diacylglycerol-3-phosphate + ADP <-> ATP + 1,2-diacyl-sn-glycerol | intracellular | 2.7.1.107 | GALLO_1630 | -
MNXR4097_i: 1,2-diacyl-sn-glycerol 3-phosphate phosphohydrolase | 1,2-diacyl-sn-glycerol + phosphate <-> a 1,2-diacylglycerol-3-phosphate + H2O | intracellular | 3.1.3.4, 3.1.3.81 | GALLO_1630 | -
MNXR61271_i: CTP:1,2-diacyl-sn-glycerol 3-phosphotransferase | H(+) + a 1,2-diacylglycerol-3-phosphate + CDP <-> 1,2-diacyl-sn-glycerol + CTP(3-) | intracellular | 2.7.1.174 | GALLO_1630 | -
MNXR59314_i: CDP-diacylglycerol:phosphatidylglycerol 3-phosphatidyltransferase | H(+) + CMP + a cardiolipin <-> a CDP-diacylglycerol + sn-glycerol 3-phosphate(2-) | intracellular | 2.7.8.-, 2.7.8.5 | GALLO_1114 | -
MNXR56282_i: R07390 | alditol + a cardiolipin <-> 2 sn-glycerol 3-phosphate(2-) | intracellular | 2.7.8.- | GALLO_1114 | -

Genes: GALLO_0658, GALLO_0023, GALLO_0975, GALLO_1630, GALLO_1878, GALLO_2092, GALLO_0206, GALLO_2248, GALLO_1114